One subsystem of Lactobacillus plantarum strain Lp1610 (Tjmoutinho/Lactobacillus), a genome-scale metabolic model of Lactiplantibacillus plantarum: 17 reactions and 4 genes.
The model file names no subsystems; reactions are grouped by the subsystem or pathway that their identifiers have in BiGG, VMH, KEGG or MetaCyc, so a group may be only a fragment of its pathway.

- ATP + L-Glutamate + tRNA-Glu → PPi + AMP + H+ + L-Glutamyl-tRNA-Glu in the cytosol. L-Glutamate:tRNA(Glu) ligase (AMP-forming) (EC 6.1.1.17, 6.1.1.24), encoded by 1590_._180_._peg_._2884.
- 2 H+ + Cobalt-precorrin 8 ⇌ Cobyrinate in the cytosol. precorrin-8X methylmutase (EC 5.4.1.2, 5.4.99.60), encoded by 1590_._180_._peg_._3030.
- 3 H+ + Precorrin 8 ⇌ Hydrogenobyrinate in the cytosol. Precorrin 8X 11,12-methylmutase (EC 5.4.1.2, 5.4.99.61), encoded by 1590_._180_._peg_._3030.
- Protoporphyrin + Fe2+ ⇌ Heme + 2 H+ in the cytosol. protoheme ferro-lyase (protoporphyrin-forming) (EC 4.99.1.1), encoded by 1590_._180_._peg_._635.
- Nicotinate ribonucleotide + Dimethylbenzimidazole → H+ + Niacin + alpha-Ribazole 5'-phosphate in the cytosol. Nicotinate-nucleotide:dimethylbenzimidazole phospho-D-ribosyltransferase (EC 2.4.2.21), no gene assigned.
- H2O + alpha-Ribazole 5'-phosphate → Phosphate + alpha-Ribazole in the cytosol. alpha-ribazole 5-phosphate phosphatase (EC 3.1.3.73), no gene assigned.
- alpha-Ribazole + Adenosylcobinamide-GDP → H+ + GMP + Calomide in the cytosol. Adenosylcobalamin 5'-phosphate synthase (EC 2.7.8.26), no gene assigned.
- ATP + H+ + Cobinamide → Triphosphate + Adenosyl cobinamide in the cytosol. ATP:cobinamide Cobeta-adenosyltransferase (EC 2.5.1.17), no gene assigned.
- ATP + Adenosyl cobinamide ⇌ ADP + H+ + Adenosyl cobinamide phosphate in the cytosol. Adenosyl cobinamide kinase (EC 2.7.1.156), encoded by 1590_._180_._peg_._1732.
- GTP + Adenosyl cobinamide ⇌ GDP + H+ + Adenosyl cobinamide phosphate in the cytosol. rxn04413 (EC 2.7.1.156), encoded by 1590_._180_._peg_._1732.
- GTP + Adenosyl cobinamide phosphate → PPi + H+ + Adenosylcobinamide-GDP in the cytosol. Adenosyl cobinamide phosphate guanyltransferase (EC 2.7.7.62), no gene assigned.
- 6 H2O + 2 Protoporphyrin → 3 O2 + 2 ProtoporphyrinogenIX in the cytosol. Protoporphyrinogen-IX:oxygen oxidoreductase (EC 1.3.3.4), no gene assigned.
- 2 H2O + 2 CO2 + ProtoporphyrinogenIX → O2 + 2 H+ + CoproporphyrinogenIII in the cytosol. Coproporphyrinogen:oxygen oxidoreductase(decarboxylating) (EC 1.3.3.3), no gene assigned.
- 4 CO2 + CoproporphyrinogenIII → 4 H+ + UroporphyrinogenIII in the cytosol. Uroporphyrinogen-III carboxy-lyase (EC 4.1.1.37), no gene assigned.
- 2 S-Adenosyl-L-methionine + UroporphyrinogenIII → 2 S-Adenosyl-homocysteine + H+ + Precorrin 2 in the cytosol. S-Adenosyl-L-methionine:uroporphyrin-III C-methyltransferase (EC 2.1.1.107), no gene assigned.
- NAD + Precorrin 2 → NADH + 2 H+ + Sirohydrochlorin in the cytosol. S-Adenosyl-L-methionine:uroporphyrin-III C-methyltransferase (EC 1.3.1.76), no gene assigned.
- Sirohydrochlorin + Fe2+ → 2 H+ + Siroheme in the cytosol. S-Adenosyl-L-methionine:uroporphyrin-III C-methyltransferase (EC 4.99.1.4), no gene assigned.

Genes: 1590_._180_._peg_._2884, 1590_._180_._peg_._1732, 1590_._180_._peg_._3030, 1590_._180_._peg_._635

Subsystem: Porphyrin and chlorophyll metabolism